th1_transposed_filled_constrained (YahyaFarooqi/AntiGEM): Amino acids and related molecules
Organism: Bacillus subtilis subsp. subtilis str. 168
9 reactions and 10 genes.
The model file names no subsystems; reactions are grouped by the subsystem or pathway that their identifiers have in BiGG, VMH, KEGG or MetaCyc, so a group may be only a fragment of its pathway.

reaction | equation | compartment | EC | gene rule | PMID
Tetrahydrodipicolinate acetyltransferase | Acetyl-CoA + H2O + 2,3,4,5-Tetrahydrodipicolinate → N Acetyl L 2 amino 6 oxopimelate + CoA | cytosol | 2.3.1.-, 2.3.1.89 | dapH | -
Acetyl L L diaminopimelate aminotransferase | N Acetyl L 2 amino 6 oxopimelate + L-Glutamate → N6 Acetyl LL 2 6 diaminopimelate + 2-Oxoglutarate | cytosol | - | dapX | -
N6 acetyl LL 2 6 diaminoheptanedioate amidohydrolase | N6 Acetyl LL 2 6 diaminopimelate + H2O ⇌ LL-2,6-Diaminoheptanedioate + Acetate | cytosol | - | dapI | -
Histidinol phosphate transaminase | L-Glutamate + 3-(Imidazol-4-yl)-2-oxopropyl phosphate ⇌ 2-Oxoglutarate + H+ + L-Histidinol phosphate | cytosol | 2.6.1.9 | hisH or hisC | -
Imidazole glycerol 3 phosphate synthase | L-Glutamine + 5-[(5-phospho-1-deoxyribulos-1-ylamino)methylideneamino]-1-(5-phosphoribosyl)imidazole-4-carboxamide → 5-Amino-1-(5-Phospho-D-ribosyl)imidazole-4-carboxamide + D-erythro-1-(Imidazol-4-yl)glycerol 3-phosphate + L-Glutamate + 2 H+ | cytosol | 4.1.3.-, 2.4.2.- | hisF | -
Imidazoleglycerol phosphate dehydratase | D-erythro-1-(Imidazol-4-yl)glycerol 3-phosphate + H+ → H2O + 3-(Imidazol-4-yl)-2-oxopropyl phosphate | cytosol | 4.2.1.19 | hisB | -
Ornithine transacetylase | N2-Acetyl-L-ornithine + L-Glutamate ⇌ N-Acetyl-L-glutamate + L Ornithine | cytosol | 2.3.1.35 | argJ | -
Ornithine carbamoyltransferase | Carbamoyl phosphate + L Ornithine ⇌ L-Citrulline + H+ + Phosphate | cytosol | 2.1.3.3 | argF | -
Phosphoribosyl AMP cyclohydrolase | H2O + H+ + 1-(5-Phosphoribosyl)-AMP → 1-(5-Phosphoribosyl)-5-[(5-phosphoribosylamino)methylideneamino]imidazole-4-carboxamide | cytosol | 3.5.4.19 | hisIE | -

Genes: dapH, dapX, dapI, hisH, hisC, hisF, hisB, argJ, argF, hisIE